Pathway: Metabolic pathways - Sporomusa silvacetica (part 6 of 6)
KEGG pathway ssid01100
Organism: Sporomusa silvacetica (Prokaryotes > Bacteria > other Bacillota > Sporomusa)
The steps and any description are KEGG's general ones. This genome's genes are matched to them by orthology.
Only part of this genome's gene assignments is listed here.

Further reactions:
* 7,8-Diaminononanoate <=> 8-Amino-7-(carboxyamino)nonanoate. 7,8-Diaminononanoate + CO2 <=> 8-Amino-7-(carboxyamino)nonanoate (R12933, EC 6.3.3.3). Catalysed by dethiobiotin synthetase: bioD1.
* Biotin <=> Biotinyl-5'-AMP. ATP + Biotin <=> Diphosphate + Biotinyl-5'-AMP (R01074, EC 6.3.4.15). Catalysed by BirA family transcriptional regulator, biotin operon repressor / biotin---[acetyl-CoA-carboxylase] ligase: birA (SPSIL_003600).
* Biotinyl-5'-AMP <=> Holo-[carboxylase]. Biotinyl-5'-AMP + Apo-[carboxylase] <=> AMP + Holo-[carboxylase] (R05145, EC 6.3.4.15). Catalysed by BirA family transcriptional regulator, biotin operon repressor / biotin---[acetyl-CoA-carboxylase] ligase: birA.
* Allantoate <=> (S)-Ureidoglycine. Allantoate + H2O <=> (S)-Ureidoglycine + Ammonia + CO2 (R02423, EC 3.5.3.9). Catalysed by allantoate deiminase: allC_1 (SPSIL_017520), allC_2 (SPSIL_034130).
* (S)-Ureidoglycine <=> (S)-Ureidoglycolate. (S)-Ureidoglycine + H2O <=> (S)-Ureidoglycolate + Ammonia (R05554, EC 3.5.3.26). Catalysed by (S)-ureidoglycine aminohydrolase: allE (SPSIL_034120).
* Urea <=> HCO3-. Urea + 2 H2O <=> HCO3- + 2 Ammonia (R13420, EC 3.5.1.5). Catalysed by urease subunit alpha: ureC (SPSIL_039370); urease subunit beta: ureB (SPSIL_039380); urease subunit gamma: ureA (SPSIL_039390).
* HCO3- <=> CO2. HCO3- + H+ <=> CO2 + H2O (R10092, EC 4.2.1.1). Catalysed by carbonic anhydrase: cynT_1 (SPSIL_012560), cynT_2 (SPSIL_015660), SPSIL_030080.
* (S)-Ureidoglycolate <=> Oxalureate. (S)-Ureidoglycolate + NAD+ <=> Oxalureate + NADH + H+ (R02935, EC 1.1.1.350). Catalysed by ureidoglycolate dehydrogenase (NAD+): allD (SPSIL_034110).
* (S)-Ureidoglycolate <=> Oxalureate. (S)-Ureidoglycolate + NADP+ <=> Oxalureate + NADPH + H+ (R02936, EC 1.1.1.154). Catalysed by ureidoglycolate dehydrogenase (NAD+): allD.
* (S)-Ureidoglycine <=> Glycine. (S)-Ureidoglycine + Glyoxylate <=> Glycine + Oxalureate (R10908, EC 2.6.1.112). Catalysed by (S)-ureidoglycine---glyoxylate transaminase: pucG (SPSIL_034020).
* S-Adenosyl-L-homocysteine <=> S-Inosyl-L-homocysteine. S-Adenosyl-L-homocysteine + H2O <=> S-Inosyl-L-homocysteine + Ammonia (R00193, EC 3.5.4.28). Catalysed by 5-methylthioadenosine/S-adenosylhomocysteine deaminase: mtaD_1, mtaD_2.
* (2R)-3-Sulfolactate <=> Pyruvate. (2R)-3-Sulfolactate <=> Pyruvate + HSO3- (R07633, EC 4.4.1.24). Catalysed by (2R)-sulfolactate sulfo-lyase subunit beta: suyB (SPSIL_034990).
* Reduced FMN <=> Prenylated FMNH2. Dimethylallyl phosphate + Reduced FMN <=> Prenylated FMNH2 + Orthophosphate (R11225, EC 2.5.1.129). Catalysed by flavin prenyltransferase: ecdB.
* Methylamine <=> N-Methyl-L-glutamate. Methylamine + L-Glutamate <=> Ammonia + N-Methyl-L-glutamate (R01586, EC 2.1.1.21). Catalysed by methylamine---glutamate N-methyltransferase subunit C: fni_2 (SPSIL_046290).
* Trimethylamine <=> Betaine. Acetyl phosphate + Trimethylamine + Thioredoxin disulfide + H2O <=> Betaine + Orthophosphate + Thioredoxin (R07228, EC 1.21.4.4). Catalysed by glycine/sarcosine/betaine reductase complex component A: grdA (SPSIL_045190); glycine/sarcosine/betaine reductase complex component C subunit alpha: grdD (SPSIL_045170); glycine/sarcosine/betaine reductase complex component C subunit beta: grdC (SPSIL_045180).
* Molybdoenzyme molybdenum cofactor <=> Cytidylyl molybdenum cofactor. Molybdoenzyme molybdenum cofactor + CTP <=> Cytidylyl molybdenum cofactor + Diphosphate (R11582, EC 2.7.7.76). Catalysed by molybdenum cofactor cytidylyltransferase: mobA_2 (SPSIL_044010).
* 5-Oxoproline <=> L-Glutamate. ATP + 5-Oxoproline + 2 H2O <=> ADP + Orthophosphate + L-Glutamate (R00251, EC 3.5.2.9). Catalysed by 5-oxoprolinase (ATP-hydrolysing) subunit A: pxpA_1 (SPSIL_049260), pxpA_2 (SPSIL_053900), pxpA_3 (SPSIL_057150).
* Propanoate <=> Propanoyl-CoA. Acetyl-CoA + Propanoate <=> Acetate + Propanoyl-CoA (R00928, EC 2.8.3.1). Catalysed by propionate CoA-transferase: ydiF.
* Propanoate <=> Propanoyl phosphate. ATP + Propanoate <=> ADP + Propanoyl phosphate (R01353, EC 2.7.2.1). Catalysed by acetate kinase: ackA.
* D-Tagatose 6-phosphate <=> D-Tagatose 1,6-bisphosphate. D-Tagatose 6-phosphate + ATP <=> D-Tagatose 1,6-bisphosphate + ADP (R03236, EC 2.7.1.11). Catalysed by 6-phosphofructokinase 1: pfkA; ATP-dependent phosphofructokinase / diphosphate-dependent phosphofructokinase: pfp_1, pfp_2.
* D-Tagatose 6-phosphate <=> D-Tagatose 1,6-bisphosphate. CTP + D-Tagatose 6-phosphate <=> CDP + D-Tagatose 1,6-bisphosphate (R03237, EC 2.7.1.11). Catalysed by 6-phosphofructokinase 1: pfkA.
* D-Tagatose 6-phosphate <=> D-Tagatose 1,6-bisphosphate. UTP + D-Tagatose 6-phosphate <=> UDP + D-Tagatose 1,6-bisphosphate (R03238, EC 2.7.1.11). Catalysed by 6-phosphofructokinase 1: pfkA.
* D-Tagatose 6-phosphate <=> D-Tagatose 1,6-bisphosphate. ITP + D-Tagatose 6-phosphate <=> IDP + D-Tagatose 1,6-bisphosphate (R03239, EC 2.7.1.11). Catalysed by 6-phosphofructokinase 1: pfkA.
* Glycerone <=> Glycerone phosphate. Phosphoenolpyruvate + Glycerone <=> Pyruvate + Glycerone phosphate (R01012, EC 2.7.1.121). Catalysed by phosphoenolpyruvate---glycerone phosphotransferase subunit DhaK: dhaK (SPSIL_058560); phosphoenolpyruvate---glycerone phosphotransferase subunit DhaL: dhaL (SPSIL_058550).
* Putrescine <=> 4-Aminobutyraldehyde. Putrescine + 2-Oxoglutarate <=> 4-Aminobutyraldehyde + L-Glutamate (R01155, EC 2.6.1.82). Catalysed by putrescine aminotransferase: patA.
* Carboxyspermidine <=> Spermidine. Carboxyspermidine <=> Spermidine + CO2 (R09081, EC 4.1.1.96). Catalysed by carboxynorspermidine decarboxylase: nspC.
* 3,4-Dihydroxymandelaldehyde <=> 3,4-Dihydroxyphenylethyleneglycol. 3,4-Dihydroxyphenylethyleneglycol + NAD+ <=> 3,4-Dihydroxymandelaldehyde + NADH + H+ (R04880, EC 1.1.1.1). Catalysed by alcohol dehydrogenase: dhaT_1, dhaT_5; alcohol dehydrogenase: dhaT_3 (SPSIL_012740), adhB_1 (SPSIL_017730).
* Creatinine <=> Creatine. Creatinine + H2O <=> Creatine (R01884, EC 3.5.2.10). Catalysed by creatinine amidohydrolase: iolN (SPSIL_048730).
* Creatinine <=> N-Methylhydantoin. Creatinine + H2O <=> N-Methylhydantoin + Ammonia (R02922, EC 3.5.4.21). Catalysed by cytosine/creatinine deaminase: codA.
* 3'-Phosphoadenylyl sulfate <=> Adenylyl sulfate. 3'-Phosphoadenylyl sulfate + H2O <=> Adenylyl sulfate + Orthophosphate (R00508, EC 3.1.3.7). Catalysed by bifunctional oligoribonuclease and PAP phosphatase NrnA: nrnA (SPSIL_023550).
* sn-Glycerol 3-phosphate <=> Glycerone phosphate. sn-Glycerol 3-phosphate + NAD+ <=> Glycerone phosphate + NADH + H+ (R00842, EC 1.1.1.94). Catalysed by glycerol-3-phosphate dehydrogenase (NAD(P)+): gpsA (SPSIL_028840).
* sn-Glycerol 3-phosphate <=> Glycerone phosphate. sn-Glycerol 3-phosphate + NADP+ <=> Glycerone phosphate + NADPH + H+ (R00844, EC 1.1.1.94). Catalysed by glycerol-3-phosphate dehydrogenase (NAD(P)+): gpsA.
* sn-Glycerol 3-phosphate <=> Glycerol. ATP + Glycerol <=> ADP + sn-Glycerol 3-phosphate (R00847, EC 2.7.1.30). Catalysed by glycerol kinase: glpK_1 (SPSIL_039730), glpK_2 (SPSIL_041680).
* sn-Glycerol 3-phosphate <=> Glycerone phosphate. sn-Glycerol 3-phosphate + FAD <=> Glycerone phosphate + FADH2 (R00848, EC 1.1.5.3). Catalysed by glycerol-3-phosphate dehydrogenase: glpA_1 (SPSIL_039750), glpA_2 (SPSIL_041670), lhgD (SPSIL_048000); glycerol-3-phosphate dehydrogenase subunit B: glpB_1 (SPSIL_039710), glpB_2 (SPSIL_041660).
* sn-Glycerol 3-phosphate <=> 1-Acyl-sn-glycerol 3-phosphate. Acyl phosphate + sn-Glycerol 3-phosphate <=> 1-Acyl-sn-glycerol 3-phosphate + Orthophosphate (R12241, EC 2.3.1.275). Catalysed by acyl phosphate:glycerol-3-phosphate acyltransferase: plsY (SPSIL_028830).
* 1,2-Diacyl-sn-glycerol <=> Phosphatidate. ATP + 1,2-Diacyl-sn-glycerol <=> ADP + Phosphatidate (R02240, EC 2.7.1.107). Catalysed by diacylglycerol kinase (ATP): dgkA (SPSIL_026620).
* 1,2-Diacyl-sn-glycerol <=> 3-D-Glucosyl-1,2-diacylglycerol. UDP-glucose + 1,2-Diacyl-sn-glycerol <=> UDP + 3-D-Glucosyl-1,2-diacylglycerol (R02689, EC 2.4.1.315). Catalysed by processive 1,2-diacylglycerol beta-glucosyltransferase: ugtP_1 (SPSIL_003440), ugtP_2 (SPSIL_022890), ugtP_3 (SPSIL_034200).
* 3-D-Glucosyl-1,2-diacylglycerol <=> Diglucosyldiacylglycerol. 3-D-Glucosyl-1,2-diacylglycerol + UDP-glucose <=> Diglucosyldiacylglycerol + UDP (R04377, EC 2.4.1.315). Catalysed by processive 1,2-diacylglycerol beta-glucosyltransferase: ugtP_1, ugtP_2, ugtP_3.
* [Glycine cleavage system H]-N6-octanoyl-L-lysine <=> Dihydrolipoylprotein (R12691). Catalysed by lipoyl synthase: bioB_4 (SPSIL_030440), SPSIL_052850; lipoyl synthase: SPSIL_030450, bioB_5 (SPSIL_052840).
* N-Acetyl-D-glucosamine 6-phosphate <=> N-Acetylmuramic acid 6-phosphate. (R)-Lactate + N-Acetyl-D-glucosamine 6-phosphate <=> N-Acetylmuramic acid 6-phosphate + H2O (R08555, EC 4.2.1.126). Catalysed by N-acetylmuramic acid 6-phosphate etherase: murQ (SPSIL_049190).
* D-Glucose 6-phosphate <=> D-Glucose. ATP + D-Glucose <=> ADP + D-Glucose 6-phosphate (R00299, EC 2.7.1.1). Catalysed by hexokinase: SPSIL_037600.
* D-Glucose 6-phosphate <=> D-Fructose 6-phosphate (R00771, EC 5.3.1.9). Catalysed by glucose-6-phosphate isomerase: pgi.
* D-Ornithine <=> 5-Amino-2-oxopentanoic acid. D-Ornithine + 2-Oxo acid <=> 5-Amino-2-oxopentanoic acid + D-Amino acid (R02459, EC 2.6.1.21). Catalysed by D-alanine transaminase: dat.
* D-Ornithine <=> (2R,4S)-2,4-Diaminopentanoate (R02461, EC 5.4.3.5). Catalysed by D-ornithine 4,5-aminomutase subunit beta: oraE (SPSIL_044600); D-ornithine 4,5-aminomutase subunit alpha: oraS (SPSIL_044610).
* (2R,4S)-2,4-Diaminopentanoate <=> 2-Amino-4-oxopentanoic acid. (2R,4S)-2,4-Diaminopentanoate + H2O + NAD+ <=> 2-Amino-4-oxopentanoic acid + Ammonia + NADH + H+ (R04200, EC 1.4.1.12, 1.4.1.26). Catalysed by 2,4-diaminopentanoate dehydrogenase: ord.
* (2R,4S)-2,4-Diaminopentanoate <=> 2-Amino-4-oxopentanoic acid. (2R,4S)-2,4-Diaminopentanoate + NADP+ + H2O <=> 2-Amino-4-oxopentanoic acid + NADPH + Ammonia + H+ (R04201, EC 1.4.1.12). Catalysed by 2,4-diaminopentanoate dehydrogenase: ord.
* Cys-Gly <=> Glycine + L-Cysteine. Cys-Gly + H2O <=> L-Cysteine + Glycine (R00899, EC 3.4.11.1). Catalysed by leucyl aminopeptidase: pepA (SPSIL_024210).
* R-S-Cysteinylglycine <=> S-Substituted L-cysteine. R-S-Cysteinylglycine + H2O <=> S-Substituted L-cysteine + Glycine (R04951, EC 3.4.11.1). Catalysed by leucyl aminopeptidase: pepA.
* L-Fuculose 1-phosphate <=> Glycerone phosphate. L-Fuculose 1-phosphate <=> Glycerone phosphate + (S)-Lactaldehyde (R02262, EC 4.1.2.17). Catalysed by L-fuculose-phosphate aldolase: otnC.
* 4-Hydroxy-2-oxoglutarate <=> Glyoxylate. 4-Hydroxy-2-oxoglutarate <=> Pyruvate + Glyoxylate (R00470, EC 4.1.3.42). Catalysed by 2-dehydro-3-deoxyphosphogluconate aldolase / (4S)-4-hydroxy-2-oxoglutarate aldolase: kdgA_1, kdgA_2.
* L-Asparagine <=> L-Aspartate. L-Asparagine + H2O <=> L-Aspartate + Ammonia (R00485, EC 3.5.1.1). Catalysed by L-asparaginase: ansB (SPSIL_007980).
* L-Asparagine <=> L-Aspartate. ATP + L-Aspartate + L-Glutamine + H2O <=> AMP + Diphosphate + L-Asparagine + L-Glutamate (R00578, EC 6.3.5.4). Catalysed by asparagine synthase (glutamine-hydrolysing): asnO_1 (SPSIL_008490), SPSIL_010580, asnO_2 (SPSIL_026350).
* ITP <=> IMP. ITP + H2O <=> IMP + Diphosphate (R00720, EC 3.6.1.66). Catalysed by XTP/dITP diphosphohydrolase: rdgB.
* ITP <=> IDP. ATP + IDP <=> ADP + ITP (R00722, EC 2.7.4.6). Catalysed by nucleoside-diphosphate kinase: ndk.
* Ethanol <=> Acetaldehyde. Ethanol + NAD+ <=> Acetaldehyde + NADH + H+ (R00754, EC 1.1.1.1). Catalysed by alcohol dehydrogenase: dhaT_1, dhaT_5; alcohol dehydrogenase: dhaT_3, adhB_1.
* D-Sorbitol <=> D-Fructose. D-Sorbitol + NAD+ <=> D-Fructose + NADH + H+ (R00875, EC 1.1.1.14). Catalysed by L-iditol 2-dehydrogenase: gutB_2, ydjJ_1.
* Dolichyl phosphate D-mannose <=> GDP-mannose + Dolichyl phosphate. GDP-mannose + Dolichyl phosphate <=> GDP + Dolichyl phosphate D-mannose (R01009, EC 2.4.1.83). Catalysed by dolichol-phosphate mannosyltransferase: ppm1 (SPSIL_014500).
* ADP-ribose <=> D-Ribose 5-phosphate. ADP-ribose + H2O <=> AMP + D-Ribose 5-phosphate (R01054, EC 3.6.1.13, 3.6.1.-). Catalysed by ADP-ribose diphosphatase: nudF (SPSIL_028240).
* Butanal <=> Butanoyl-CoA. Butanal + CoA + NAD+ <=> Butanoyl-CoA + NADH + H+ (R01172, EC 1.2.1.10). Catalysed by acetaldehyde dehydrogenase (acetylating): adhE_2; acetaldehyde dehydrogenase: bphJ.
* Butanoylphosphate <=> Butanoyl-CoA. Butanoyl-CoA + Orthophosphate <=> CoA + Butanoylphosphate (R01174, EC 2.3.1.19). Catalysed by phosphate butyryltransferase: pta_1 (SPSIL_019160), pta_2 (SPSIL_023900), pta_3 (SPSIL_052130), pta_4 (SPSIL_057780).
* 5-Methylcytosine <=> Thymine. 5-Methylcytosine + H2O <=> Thymine + Ammonia (R01411, EC 3.5.4.1). Catalysed by cytosine/creatinine deaminase: codA.
* 2-Dehydro-3-deoxy-D-xylonate <=> Pyruvate. 2-Dehydro-3-deoxy-D-xylonate <=> Pyruvate + Glycolaldehyde (R01782, EC 4.1.2.28). Catalysed by 2-dehydro-3-deoxy-D-pentonate aldolase: yagE (SPSIL_007160).
* Cob(I)alamin <=> Cobamide coenzyme. ATP + Cob(I)alamin <=> Triphosphate + Cobamide coenzyme (R01492, EC 2.5.1.17). Catalysed by cob(I)alamin adenosyltransferase: yvqK; cob(I)alamin adenosyltransferase: cobO.
* Deoxycytidine <=> dCMP. dCMP + H2O <=> Deoxycytidine + Orthophosphate (R01664, EC 3.1.3.5). Catalysed by 5'/3'-nucleotidase: surE; 5'-nucleotidase / UDP-sugar diphosphatase: mggB.
* Butanoylphosphate <=> Butanoic acid. ATP + Butanoic acid <=> ADP + Butanoylphosphate (R01688, EC 2.7.2.7). Catalysed by butyrate kinase: buk2_1 (SPSIL_000160), buk2_2 (SPSIL_023880), buk2_3 (SPSIL_028220), buk2_4 (SPSIL_052120), buk2_5 (SPSIL_057790).
* Butanoic acid <=> Butanoyl-CoA. Butanoyl-CoA + Acetate <=> Butanoic acid + Acetyl-CoA (R01179, EC 2.8.3.8). Catalysed by acetate CoA/acetoacetate CoA-transferase alpha subunit: atoD; acetate CoA/acetoacetate CoA-transferase beta subunit: atoA.
* (R)-S-Lactoylglutathione <=> (R)-Lactate. (R)-S-Lactoylglutathione + H2O <=> Glutathione + (R)-Lactate (R01736, EC 3.1.2.6). Catalysed by hydroxyacylglutathione hydrolase: gloC (SPSIL_027620).
* O-Acetyl-L-homoserine <=> L-Homoserine. Acetyl-CoA + L-Homoserine <=> CoA + O-Acetyl-L-homoserine (R01776, EC 2.3.1.31). Catalysed by homoserine O-acetyltransferase/O-succinyltransferase: metXA; homoserine O-succinyltransferase/O-acetyltransferase: metAA.
* D-Glucosamine <=> D-Glucosamine 6-phosphate. ATP + D-Glucosamine <=> ADP + D-Glucosamine 6-phosphate (R01961, EC 2.7.1.1). Catalysed by hexokinase: SPSIL_037600.
* O-Acetyl-L-homoserine <=> L-Homocysteine. O-Acetyl-L-homoserine + Thiosulfate + Thioredoxin + H+ <=> L-Homocysteine + Sulfite + Thioredoxin disulfide + Acetate (R02026). Catalysed by cystathionine gamma-synthase: metB, mccB.
* Nicotinamide-beta-riboside <=> Nicotinamide D-ribonucleotide. Nicotinamide D-ribonucleotide + H2O <=> Nicotinamide-beta-riboside + Orthophosphate (R02323, EC 3.1.3.5). Catalysed by 5'/3'-nucleotidase: surE; 5'-nucleotidase / UDP-sugar diphosphatase: mggB.
* Nicotinamide D-ribonucleotide <=> NAD+. NAD+ + H2O <=> AMP + Nicotinamide D-ribonucleotide (R00103, EC 3.6.1.22). Catalysed by NAD+ diphosphatase: nudC.
* Nicotinamide D-ribonucleotide <=> NAD+. ATP + Nicotinamide D-ribonucleotide <=> Diphosphate + NAD+ (R00137, EC 2.7.7.18). Catalysed by nicotinate-nucleotide adenylyltransferase: nadD_1, nadD_2.
* Propane-1,2-diol <=> Propanal. Propane-1,2-diol <=> Propanal + H2O (R02376, EC 4.2.1.28). Catalysed by propanediol dehydratase large subunit: dhaB (SPSIL_047170); propanediol dehydratase medium subunit: pduD (SPSIL_047160).
* Deoxycytidine <=> Deoxyuridine. Deoxycytidine + H2O <=> Deoxyuridine + Ammonia (R02485, EC 3.5.4.5). Catalysed by cytidine deaminase: cdd.
* Deoxyuridine <=> dUMP. dUMP + H2O <=> Deoxyuridine + Orthophosphate (R02102, EC 3.1.3.5). Catalysed by 5'/3'-nucleotidase: surE; 5'-nucleotidase / UDP-sugar diphosphatase: mggB.
* Deoxyuridine <=> Uracil. Deoxyuridine + Orthophosphate <=> Uracil + 2-Deoxy-D-ribose 1-phosphate (R02484, EC 2.4.2.2). Catalysed by pyrimidine-nucleoside phosphorylase: pdp.
* beta-D-Fructose 6-phosphate <=> alpha-D-Glucose 6-phosphate. alpha-D-Glucose 6-phosphate <=> beta-D-Fructose 6-phosphate (R02740, EC 5.3.1.9). Catalysed by glucose-6-phosphate isomerase: pgi.
* 2-Deoxy-D-ribose 1-phosphate <=> 2-Deoxy-D-ribose 5-phosphate (R02749, EC 5.4.2.7). Catalysed by phosphopentomutase: deoB.
* 2-Deoxy-D-ribose 5-phosphate <=> D-Glyceraldehyde 3-phosphate. 2-Deoxy-D-ribose 5-phosphate <=> D-Glyceraldehyde 3-phosphate + Acetaldehyde (R01066, EC 4.1.2.4). Catalysed by deoxyribose-phosphate aldolase: deoC (SPSIL_050260).
* 3-Oxoacyl-[acyl-carrier protein] <=> (3R)-3-Hydroxyacyl-[acyl-carrier protein]. (3R)-3-Hydroxyacyl-[acyl-carrier protein] + NADP+ <=> 3-Oxoacyl-[acyl-carrier protein] + NADPH + H+ (R02767, EC 1.1.1.100). Catalysed by 3-oxoacyl-[acyl-carrier protein] reductase: fabG_1, fabG_2, fabG_4, fabG_5, golD, fabG_7, actIII.
* (3R)-3-Hydroxyacyl-[acyl-carrier protein] <=> trans-2,3-Dehydroacyl-[acyl-carrier protein]. (3R)-3-Hydroxyacyl-[acyl-carrier protein] <=> trans-2,3-Dehydroacyl-[acyl-carrier protein] + H2O (R10208, EC 4.2.1.59). Catalysed by 3-hydroxyacyl-[acyl-carrier-protein] dehydratase: fabZ.
* UDP-N-acetylmuramoyl-L-alanine <=> UDP-N-acetylmuramoyl-L-alanyl-D-glutamate. ATP + UDP-N-acetylmuramoyl-L-alanine + D-Glutamate <=> ADP + Orthophosphate + UDP-N-acetylmuramoyl-L-alanyl-D-glutamate (R02783, EC 6.3.2.9). Catalysed by UDP-N-acetylmuramoylalanine--D-glutamate ligase: murD (SPSIL_021580).
* UDP-N-acetylmuramoyl-L-alanyl-gamma-D-glutamyl-L-lysine <=> UDPMurNAc(oyl-L-Ala-D-gamma-Glu-L-Lys-D-Ala-D-Ala). ATP + UDP-N-acetylmuramoyl-L-alanyl-gamma-D-glutamyl-L-lysine + D-Alanyl-D-alanine <=> ADP + Orthophosphate + UDPMurNAc(oyl-L-Ala-D-gamma-Glu-L-Lys-D-Ala-D-Ala) (R04573, EC 6.3.2.10). Catalysed by UDP-N-acetylmuramoyl-tripeptide--D-alanyl-D-alanine ligase: murF.
* UDPMurNAc(oyl-L-Ala-D-gamma-Glu-L-Lys-D-Ala-D-Ala) <=> MurAc(oyl-L-Ala-D-gamma-Glu-L-Lys-D-Ala-D-Ala)-diphospho-undecaprenol. UDPMurNAc(oyl-L-Ala-D-gamma-Glu-L-Lys-D-Ala-D-Ala) + di-trans,poly-cis-Undecaprenyl phosphate <=> UMP + MurAc(oyl-L-Ala-D-gamma-Glu-L-Lys-D-Ala-D-Ala)-diphospho-undecaprenol (R05629, EC 2.7.8.13). Catalysed by phospho-N-acetylmuramoyl-pentapeptide-transferase: mraY.
* MurAc(oyl-L-Ala-D-gamma-Glu-L-Lys-D-Ala-D-Ala)-diphospho-undecaprenol <=> Undecaprenyl-diphospho-N-acetylmuramoyl-(N-acetylglucosamine)-L-alanyl-gamma-D-glutamyl-L-lysyl-D-alanyl-D-alanine. MurAc(oyl-L-Ala-D-gamma-Glu-L-Lys-D-Ala-D-Ala)-diphospho-undecaprenol + UDP-N-acetyl-alpha-D-glucosamine <=> Undecaprenyl-diphospho-N-acetylmuramoyl-(N-acetylglucosamine)-L-alanyl-gamma-D-glutamyl-L-lysyl-D-alanyl-D-alanine + UDP (R05662, EC 2.4.1.227). Catalysed by UDP-N-acetylglucosamine--N-acetylmuramyl-(pentapeptide) pyrophosphoryl-undecaprenol N-acetylglucosamine transferase: murG.
* XTP <=> Xanthosine 5'-phosphate. XTP + H2O <=> Xanthosine 5'-phosphate + Diphosphate (R02720, EC 3.6.1.66). Catalysed by XTP/dITP diphosphohydrolase: rdgB.
* Pantetheine <=> Pantetheine 4'-phosphate. ATP + Pantetheine <=> ADP + Pantetheine 4'-phosphate (R02971, EC 2.7.1.33). Catalysed by type III pantothenate kinase: coaX.
* Vinylacetyl-CoA <=> Crotonoyl-CoA (R03031, EC 5.3.3.3). Catalysed by 4-hydroxybutyryl-CoA dehydratase / vinylacetyl-CoA-Delta-isomerase: abfD_1, abfD_2.
* 3-Mercaptolactate <=> Mercaptopyruvate. 3-Mercaptolactate + NAD+ <=> Mercaptopyruvate + NADH + H+ (R03104, EC 1.1.1.27). Catalysed by L-lactate dehydrogenase: ldh.
* UDP-N-acetylmuramoyl-L-alanine <=> UDP-N-acetylmuramate. ATP + UDP-N-acetylmuramate + L-Alanine <=> ADP + Orthophosphate + UDP-N-acetylmuramoyl-L-alanine (R03193, EC 6.3.2.8). Catalysed by UDP-N-acetylmuramate--alanine ligase: murC (SPSIL_021610).
* O-Acetyl-L-homoserine <=> L-Cystathionine. O-Acetyl-L-homoserine + L-Cysteine <=> L-Cystathionine + Acetate (R03217, EC 2.5.1.48). Catalysed by cystathionine gamma-synthase: metB, mccB.
* 3'-AMP <=> Adenosine. 3'-AMP + H2O <=> Adenosine + Orthophosphate (R01562, EC 3.1.3.6). Catalysed by 5'/3'-nucleotidase: surE.
* 3'-UMP <=> Uridine. 3'-UMP + H2O <=> Uridine + Orthophosphate (R01877, EC 3.1.3.6). Catalysed by 5'/3'-nucleotidase: surE.
* Carbamate <=> Carbamoyl phosphate. ATP + Carbamate <=> ADP + Carbamoyl phosphate (R01395, EC 2.7.2.2, 6.3.5.5). Catalysed by carbamate kinase: arcC1_2; carbamoyl-phosphate synthase small subunit: carA.
* D-Allose 6-phosphate <=> D-Allulose 6-phosphate (R09030, EC 5.3.1.6). Catalysed by ribose 5-phosphate isomerase B: ywlF.
* Hydrogen selenide <=> Selenophosphoric acid. ATP + Hydrogen selenide + H2O <=> AMP + Selenophosphoric acid + Orthophosphate (R03595, EC 2.7.9.3). Catalysed by selenide, water dikinase: selD (SPSIL_058770).
* Selenophosphoric acid <=> L-Selenocysteinyl-tRNA(Sec). L-Seryl-tRNA(Sec) + Selenophosphoric acid <=> L-Selenocysteinyl-tRNA(Sec) + Orthophosphate (R08219, EC 2.9.1.1). Catalysed by L-seryl-tRNA(Ser) seleniumtransferase: selA_2 (SPSIL_058890).
* Glutaminyl-tRNA <=> L-Glutamine. ATP + L-Glutamine + tRNA(Gln) <=> AMP + Diphosphate + Glutaminyl-tRNA (R03652, EC 6.1.1.18). Catalysed by glutaminyl-tRNA synthetase: glnS (SPSIL_037390).
* Glutaminyl-tRNA <=> L-Glutamyl-tRNA(Gln). Glutaminyl-tRNA + L-Glutamate + Orthophosphate + ADP <=> L-Glutamyl-tRNA(Gln) + L-Glutamine + ATP + H2O (R03905, EC 6.3.5.7). Catalysed by aspartyl-tRNA(Asn)/glutamyl-tRNA(Gln) amidotransferase subunit A: gatA_1 (SPSIL_036470), gatA_2 (SPSIL_056830); aspartyl-tRNA(Asn)/glutamyl-tRNA(Gln) amidotransferase subunit B: gatB (SPSIL_036460); aspartyl-tRNA(Asn)/glutamyl-tRNA(Gln) amidotransferase subunit C: gatC (SPSIL_036480).
* L-Glutamyl-tRNA(Gln) <=> L-Glutamate. ATP + L-Glutamate + tRNA(Gln) <=> AMP + Diphosphate + L-Glutamyl-tRNA(Gln) (R03651, EC 6.1.1.24). Catalysed by nondiscriminating glutamyl-tRNA synthetase: gltX.
* 3'-CMP <=> Cytidine. 3'-CMP + H2O <=> Cytidine + Orthophosphate (R02370, EC 3.1.3.6). Catalysed by 5'/3'-nucleotidase: surE.
* 2-Methylbut-2-enoyl-CoA <=> (S)-2-Methylbutanoyl-CoA. (S)-2-Methylbutanoyl-CoA + Acceptor <=> 2-Methylbut-2-enoyl-CoA + Reduced acceptor (R03172, EC 1.3.8.1). Catalysed by butyryl-CoA dehydrogenase: mmgC_2, SPSIL_040690.
* 4-Hydroxyphenylethanol <=> 4-Hydroxyphenylacetaldehyde. 4-Hydroxyphenylethanol + NAD+ <=> 4-Hydroxyphenylacetaldehyde + NADH + H+ (R04304, EC 1.1.1.90). Catalysed by aryl-alcohol dehydrogenase: xylB_2, xylB_3.
* L-Selenocysteine <=> L-Selenocystathionine. O-Phosphorylhomoserine + L-Selenocysteine <=> L-Selenocystathionine + Orthophosphate (R04944, EC 2.5.1.48). Catalysed by cystathionine gamma-synthase: metB, mccB.
* L-Selenocystathionine <=> Selenohomocysteine. L-Selenocystathionine + H2O <=> Selenohomocysteine + Ammonia + Pyruvate (R04941, EC 4.4.1.13). Catalysed by cysteine-S-conjugate beta-lyase: patB.
* Selenohomocysteine <=> L-Selenomethionine. Selenohomocysteine + 5-Methyltetrahydropteroyltri-L-glutamate <=> L-Selenomethionine + Tetrahydropteroyltri-L-glutamate (R09365, EC 2.1.1.13). Catalysed by 5-methyltetrahydrofolate--homocysteine methyltransferase: acsE_1, acsE_3, metH_10, acsE_4, acsE_5, acsE_7, metH_18.
* L-Selenomethionine <=> Selenomethionyl-tRNA(Met). ATP + L-Selenomethionine + tRNA(Met) <=> AMP + Diphosphate + Selenomethionyl-tRNA(Met) (R04773, EC 6.1.1.10). Catalysed by methionyl-tRNA synthetase: metG (SPSIL_001870).
* L-Selenocysteine <=> L-Selenocystathionine. O-Succinyl-L-homoserine + L-Selenocysteine <=> L-Selenocystathionine + Succinate (R04946, EC 2.5.1.48). Catalysed by cystathionine gamma-synthase: metB, mccB.
* Guanosine 3'-phosphate <=> Guanosine. Guanosine 3'-phosphate + H2O <=> Guanosine + Orthophosphate (R02148, EC 3.1.3.6). Catalysed by 5'/3'-nucleotidase: surE.
* trans-3-Chloroallyl aldehyde <=> trans-3-Chloro-2-propene-1-ol. trans-3-Chloro-2-propene-1-ol + NAD+ <=> trans-3-Chloroallyl aldehyde + NADH + H+ (R05233, EC 1.1.1.1). Catalysed by alcohol dehydrogenase: dhaT_1, dhaT_5; alcohol dehydrogenase: dhaT_3, adhB_1.
* cis-3-Chloroallyl aldehyde <=> cis-3-Chloro-2-propene-1-ol. cis-3-Chloro-2-propene-1-ol + NAD+ <=> cis-3-Chloroallyl aldehyde + NADH + H+ (R05234, EC 1.1.1.1). Catalysed by alcohol dehydrogenase: dhaT_1, dhaT_5; alcohol dehydrogenase: dhaT_3, adhB_1.
* D-Galactarate <=> 5-Dehydro-4-deoxy-D-glucarate. D-Galactarate <=> 5-Dehydro-4-deoxy-D-glucarate + H2O (R05608, EC 4.2.1.42). Catalysed by galactarate dehydratase: garD_2 (SPSIL_056590).
* Cobalt-precorrin 3 <=> Cobalt-precorrin 4. Cobalt-precorrin 3 + S-Adenosyl-L-methionine <=> Cobalt-precorrin 4 + S-Adenosyl-L-homocysteine (R05809, EC 2.1.1.131). Catalysed by precorrin-3B C17-methyltransferase / cobalt-factor III methyltransferase: cbiH.
* L-Allothreonine <=> Glycine. L-Allothreonine <=> Glycine + Acetaldehyde (R06171, EC 4.1.2.48). Catalysed by threonine aldolase: ltaE.
* (R)-Lipoate <=> Lipoyl-AMP. ATP + (R)-Lipoate <=> Diphosphate + Lipoyl-AMP (R07770, EC 6.3.1.20). Catalysed by lipoate---protein ligase: lplJ, lipM_1, lipM_2.
* 1D-chiro-Inositol <=> 1-Keto-D-chiro-inositol. 1D-chiro-Inositol + NAD+ <=> 1-Keto-D-chiro-inositol + NADH + H+ (R09951, EC 1.1.1.369). Catalysed by myo-inositol 2-dehydrogenase / D-chiro-inositol 1-dehydrogenase: iolX_1, iolG_1.
* Propan-2-ol <=> Acetone. Propan-2-ol + NAD+ <=> Acetone + NADH + H+ (R10703, EC 1.1.1.-). Catalysed by alcohol dehydrogenase: adh_1 (SPSIL_009540), adh_2 (SPSIL_009580).
* (S)-2-Aminobutanoate <=> 2-Oxobutanoate. (S)-2-Aminobutanoate + 2-Oxoglutarate <=> 2-Oxobutanoate + L-Glutamate (R10991, EC 2.6.1.42). Catalysed by branched-chain amino acid aminotransferase: ilvK, ilvE_1, ilvE_2.
* (R)-Lipoate <=> Enzyme N6-(lipoyl)lysine. ATP + (R)-Lipoate + [Lipoyl-carrier protein]-L-lysine <=> Protein N6-(lipoyl)lysine + AMP + Diphosphate (R11143, EC 6.3.1.20). Catalysed by lipoate---protein ligase: lplJ, lipM_1, lipM_2.
* H. pylori KDO2-lipid IVA <=> Stearoyl-KDO2-lipid IVA. Octadecanoyl-[acyl-carrier protein] + H. pylori KDO2-lipid IVA <=> Stearoyl-KDO2-lipid IVA + Acyl-carrier protein (R12193, EC 2.3.1.-). Catalysed by Kdo2-lipid IVA lauroyltransferase/acyltransferase: lpxL_1, lpxL_2, SPSIL_043320.
* Acyl-[acyl-carrier protein] <=> Acyl phosphate. Acyl-[acyl-carrier protein] + Orthophosphate <=> Acyl phosphate + Acyl-carrier protein (R12240, EC 2.3.1.274). Catalysed by phosphate acyltransferase: plsX (SPSIL_022110).
* (R)-Lipoate <=> Lipoylprotein. ATP + (R)-Lipoate + Glycine cleavage system H <=> Lipoylprotein + AMP + Diphosphate (R12433, EC 6.3.1.20). Catalysed by lipoate---protein ligase: lplJ, lipM_1, lipM_2.
* Dihydrolipoate <=> Dihydrolipoyl-AMP. ATP + Dihydrolipoate <=> Dihydrolipoyl-AMP + Diphosphate (R12434). Catalysed by lipoate---protein ligase: lplJ, lipM_1, lipM_2.
* Acyl-[acyl-carrier protein] + Malonyl-[acyl-carrier protein] <=> 3-Oxoacyl-[acyl-carrier protein] + CO2 + Acyl-carrier protein (R02768, EC 2.3.1.179). Catalysed by 3-oxoacyl-[acyl-carrier-protein] synthase II: fabF.

Other genes on the map:
* atpB (SPSIL_043680): F-type H+-transporting ATPase subunit a [K02108]
* atpF (SPSIL_043660): F-type H+-transporting ATPase subunit b [K02109]
* atpE_2 (SPSIL_043670): F-type H+-transporting ATPase subunit c [K02110]
* atpA (SPSIL_043640): F-type H+/Na+-transporting ATPase subunit alpha [K02111; EC 7.1.2.2, 7.2.2.1]
* atpD (SPSIL_043620): F-type H+/Na+-transporting ATPase subunit beta [K02112; EC 7.1.2.2, 7.2.2.1]
* atpH (SPSIL_043650): F-type H+-transporting ATPase subunit delta [K02113]
* atpC (SPSIL_043610): F-type H+-transporting ATPase subunit epsilon [K02114]
* atpG (SPSIL_043630): F-type H+-transporting ATPase subunit gamma [K02115]
* rfaB (SPSIL_043000): Lipopolysaccharide 1,6-galactosyltransferase [K02840; EC 2.4.1.-]
* rfaQ_1 (SPSIL_018810): Lipopolysaccharide core heptosyltransferase RfaQ [K02841; EC 2.4.99.23]
* SPSIL_042990: lipopolysaccharide heptosyltransferase I [K02841; EC 2.4.99.23]
* rfaQ_2 (SPSIL_043030): Lipopolysaccharide core heptosyltransferase RfaQ [K02841; EC 2.4.99.23]
* yjlD (SPSIL_034860): NADH:quinone reductase (non-electrogenic) [K03885; EC 1.6.5.9]
* pbpA (SPSIL_025340): Penicillin-binding protein A [K05364]
* pbpF (SPSIL_025650): Penicillin-binding protein 1F [K05366; EC 2.4.99.28, 3.4.16.4]
* mtgA_2 (SPSIL_027280): Biosynthetic peptidoglycan transglycosylase [K05366; EC 2.4.99.28, 3.4.16.4]
* mrdA_1 (SPSIL_019940): Peptidoglycan D,D-transpeptidase MrdA [K05515; EC 3.4.16.4]
* mrdA_2 (SPSIL_050440): Peptidoglycan D,D-transpeptidase MrdA [K05515; EC 3.4.16.4]
* dacB_1 (SPSIL_000870): D-alanyl-D-alanine carboxypeptidase DacB [K07258; EC 3.4.16.4]
* dacF (SPSIL_028310): D-alanyl-D-alanine carboxypeptidase DacF [K07258; EC 3.4.16.4]
* dacB_2 (SPSIL_028620): D-alanyl-D-alanine carboxypeptidase DacB [K07258; EC 3.4.16.4]
* spoVD_1 (SPSIL_000770): Stage V sporulation protein D [K08384]
* spoVD_2 (SPSIL_021540): Stage V sporulation protein D [K08384]
* spoVD_3 (SPSIL_027910): Stage V sporulation protein D [K08384]

Modules complete in this genome:
* Lysine biosynthesis, DAP aminotransferase pathway, aspartate => lysine (M00527)
* Valine/isoleucine biosynthesis, pyruvate => valine / 2-oxobutanoate => isoleucine (M00019)
* Serine biosynthesis, glycerate-3P => serine (M00020)
* Cysteine biosynthesis, serine => cysteine (M00021)
* Shikimate pathway, phosphoenolpyruvate + erythrose-4P => chorismate (M00022)
* Tryptophan biosynthesis, chorismate => tryptophan (M00023)
* Histidine biosynthesis, PRPP => histidine (M00026)
* Ornithine biosynthesis, glutamate => ornithine (M00028)
* Adenine ribonucleotide biosynthesis, IMP => ADP,ATP (M00049)
* Guanine ribonucleotide biosynthesis, IMP => GDP,GTP (M00050)
* Pyrimidine ribonucleotide biosynthesis, UMP => UDP/UTP,CDP/CTP (M00052)
* Polyamine biosynthesis, arginine => ornithine => putrescine (M00134)
* beta-Oxidation, acyl-CoA synthesis (M00086)
* CMP-KDO biosynthesis, ribulose-5P => CMP-KDO (M00063)
* C1-unit interconversion, prokaryotes (M00140)
* Histidine degradation, histidine => N-formiminoglutamate => glutamate (M00045)
* Citrate cycle, first carbon oxidation, oxaloacetate => 2-oxoglutarate (M00010)
* Glycolysis, core module involving three-carbon compounds (M00002)
* Gluconeogenesis, oxaloacetate => fructose-6P (M00003)
* PRPP biosynthesis, ribose-5P => PRPP (M00005)
* Glycolysis (Embden-Meyerhof pathway), glucose => pyruvate (M00001)
* NAD biosynthesis, aspartate => quinolinate => NAD (M00115)
* Reductive acetyl-CoA pathway (Wood-Ljungdahl pathway) (M00377)
* Pentose phosphate pathway, non-oxidative phase, fructose-6P => ribose-5P (M00007)
* Proline biosynthesis, glutamate => proline (M00015)
* Methionine biosynthesis, aspartate => homoserine => methionine (M00017)
* Threonine biosynthesis, aspartate => homoserine => threonine (M00018)
* Coenzyme A biosynthesis, pantothenate => CoA (M00120)
* C5 isoprenoid biosynthesis, non-mevalonate pathway (M00096)
* UDP-Glc biosynthesis, Glc => UDP-Glc (M00549)
* Isoleucine biosynthesis, threonine => 2-oxobutanoate => isoleucine (M00570)
* Galacturonate degradation, bacteria, galacturonate => pyruvate + glyceraldehyde-3P (M00631)
* F-type ATPase, prokaryotes and chloroplasts (M00157)
* Phosphate acetyltransferase-acetate kinase pathway, acetyl-CoA => acetate (M00579)
* Leucine biosynthesis, 2-oxoisovalerate => 2-oxoisocaproate (M00432)
* Fatty acid biosynthesis, elongation (M00083)
* Phosphatidylethanolamine (PE) biosynthesis, PA => PS => PE (M00093)
* Nitrogen fixation, nitrogen => ammonia (M00175)
* Arginine biosynthesis, ornithine => arginine (M00844)
* Heme biosynthesis, archaea, siroheme => heme (M00847)
* dTDP-L-Rha biosynthesis, Glc-1P => dTDP-L-Rha (M00793)
* Glycogen biosynthesis, glucose-1P => glycogen/starch (M00854)
* Lipoic acid biosynthesis, plants and bacteria, octanoyl-ACP => dihydrolipoyl-E2/H (M00881)
* UDP-GlcNAc biosynthesis, prokaryotes, Fru-6P => UDP-GlcNAc (M00909)
* Pyridoxal phosphate biosynthesis, R5P + glyceraldehyde-3P + glutamine => pyridoxal-P (M00916)
* Thiamine salvage pathway, HMP/HET => TMP (M00899)
* UDP-MurNAc biosynthesis, Fru-6P => UDP-MurNAc (M00995)
* GDP-L-Fuc biosynthesis, GDP-Man => GDP-L-Fuc (M01016)
* UDP-GlcA/GalA biosynthesis, UDP-Glc => UDP-GlcA => UDP-GalA (M00999)
* GDP-Man biosynthesis, Man => GDP-Man (M01015)
* GDP-Man biosynthesis, Fru-6P => GDP-Man (M01000)
